AGORA2 Klebsiella pneumoniae subsp pneumoniae ST258 K26BO, a genome-scale metabolic model of Klebsiella pneumoniae subsp pneumoniae ST258 K26BO: subsystems with one or two reactions
Reactions are grouped by the subsystem they have in other AGORA2 strains.

Biosynthesis of 12-, 14- and 16-membered macrolides
- 10-Deoxymethymycin + H+ + NADPH + O2 => H2O + Methymycin + NADP+ in the cytoplasm. 10-deoxymethymycin,reduced ferredoxin:oxygen oxidoreductase (methymycin-forming), encoded by WP_004151384.1.
- 10-Deoxymethymycin + H+ + NADPH + O2 => H2O + NADP+ + Neomethymycin in the cytoplasm. 10-deoxymethymycin,reduced ferredoxin:oxygen oxidoreductase (neomethymycin-forming), encoded by WP_004151384.1.

Polycyclic aromatic hydrocarbon degradation
- 1-Hydroxy-2-naphthoate + 2 H+ + NADH + O2 => 1,2-Naphthalenediol + CO2 + H2O + NAD+ in the cytoplasm. Salicylate hydroxylase (EC 1.14.13.1), encoded by BN426_RS04665.
- H+ + NADH + O2 + Salicylic acid, o-Hydroxybenzoic acid => Catechol + CO2 + H2O + NAD+ in the cytoplasm. salicylate,NADH:oxygen oxidoreductase (1-hydroxylating, decarboxylating) (EC 1.14.13.1), encoded by BN426_RS04665.

Toluene degradation
- (Hydroxymethylphenyl)succinyl-CoA + NAD+ <=> Benzoylsuccinyl-CoA + H+ + NADH in the cytoplasm. (3S)-3-Hydroxyacyl-CoA:NAD+ oxidoreductase, encoded by BN426_RS21655 or WP_071526697.1 or BN426_RS10080 or BN426_RS18360.
- 4-Methylmuconolactone <=> 3-Methylmuconolactone in the cytoplasm. 4-Carboxymethyl-4-methylbut-2-en-1,4-olide methylmutase, encoded by WP_004151322.1.

Carbon fixation pathways in prokaryotes
- 3-hydroxypropanoyl-CoA(4-) <=> H2O + acryloyl-CoA(4-) in the cytoplasm. 3-Hydroxypropionyl-CoA hydro-lyase, encoded by BN426_RS21655 or BN426_RS18360 or WP_002911425.1 or BN426_RS16415.

alpha-Linolenic acid metabolism
- 8-[(1R,2R)-3-Oxo-2-{(Z)-pent-2-enyl}cyclopentyl]octanoate + NADP+ <=> 9(S),13(S)-12-Oxo-PDA + H+ + NADPH in the cytoplasm. 8-[(1R,2R)-3-oxo-2-{(Z)-pent-2-enyl}cyclopentyl]octanoate:NADP+ 4-oxidoreductase, encoded by WP_002902287.1.

Tropane, piperidine and pyridine alkaloid biosynthesis
- L-allysine => H2O + H+ + 1-piperideine-6-carboxylate in the cytoplasm. 2-Aminoadipate 6-semialdehyde (EC 1.2.1.31, 1.4.1.18), encoded by BN426_RS05105.

Glycine, serine and threonine metabolism
- 2-Aminobut-2-enoate + H2O <=> 2-Oxobutanoate + Ammonium in the cytoplasm. 2-Aminobut-2-enoate aminohydrolase (spontaneous), encoded by BN426_RS16160.

Ether lipid metabolism
- Acyl coenzyme A + 1-Alkenylglycerophosphocholine <=> Choline plasmalogen + CoA + H+ in the cytoplasm. Acyl-CoA:1-O-alk-1-enyl-glycero-3-phosphocholine 2-O-acyltransferase, encoded by WP_002922462.1.

Stilbene, coumarine and lignin synthesis
- cis-beta-D-Glucosyl-2-hydroxycinnamate + H2O => cis-2-coumarate + D-glucose + H+ in the cytoplasm. Beta-D-Glucosyl-2-Coumarinate Glucohydrolase (EC 3.2.1.21), encoded by BN426_RS11570.

Atrazine degradation
- Biuret + H2O <=> Allophanate + Ammonium in the cytoplasm. biuret amidohydrolase, encoded by WP_002919144.1 or BN426_RS08645.
- Biuret + H2O + H+ <=> CO2 + Ammonium + Urea in the cytoplasm. Biuret amidohydrolase, encoded by WP_002919144.1 or BN426_RS08645.

Transport, extracellular
- Benzamide [extracellular] <=> Benzamide [periplasm]. Benzamide diffusion extracellular to periplasm, no gene assigned.

C5-branched dibasic acid metabolism
- (3S)-Citryl-CoA <=> Acetyl-CoA + H+ + Oxaloacetate in the cytoplasm. (3S)-citryl-CoA oxaloacetate-lyase (acetyl-CoA-forming), encoded by BN426_RS20235 or WP_002900669.1.

Oxidative phosphorylation
- 2 Ferrocytochrome C + Hydrogen peroxide + 2 H+ => 2 Ferricytochrome c + 2 H2O in the cytoplasm. Cytochrome c peroxidase (EC 1.11.1.5), encoded by WP_002904972.1.
- H2O + Diphosphate => H+ + 2 phosphate in the cytoplasm. Inorganic Diphosphatase (EC 3.6.1.1), encoded by BN426_RS18850 or BN426_RS16005 or WP_002886766.1 or WP_002916848.1.

Cyanoamino acid metabolism
- Cyanoglucoside + H2O <=> Cyanohydrin + D-glucose in the cytoplasm. Cyanoglycoside glucohydrolase, encoded by BN426_RS11570.
- (Z)-Phenylacetaldehyde oxime <=> Benzyl cyanide + H2O in the cytoplasm. (Z)-phenylacetaldehyde-oxime hydro-lyase, encoded by WP_002884943.1 or BN426_RS24130 or WP_002910887.1 or BN426_RS01215.

Biosynthesis of siderophore group nonribosomal peptides
- H2O + Isochorismate => 2,3-Dihydro-2,3-dihydroxybenzoate + Pyruvate in the cytoplasm. isochorismatase (EC 3.3.2.1), encoded by BN426_RS02410 or WP_002893884.1 or BN426_RS23075 or WP_002890202.1.
- 2,3-Dihydro-2,3-dihydroxybenzoate + NAD+ <=> 2,3-Dihydroxybenzoate + H+ + NADH in the cytoplasm. 2,3-dihydro-2,3-dihydroxybenzoate dehydrogenase (EC 1.3.1.28), encoded by BN426_RS02405.

Nicotine degradation
- 2,3-Dimethylmalate <=> Propionate + Pyruvate in the cytoplasm. 2,3-Dimethylmalate pyruvate-lyase, encoded by WP_002913098.1.

Diterpenoid biosynthesis
- 2-Oxoglutarate + Gibberellin A9 + O2 <=> CO2 + Gibberellin A4 + Succinate in the cytoplasm. (Gibberellin-9),2-oxoglutarate:oxygen oxidoreductase (3beta-hydroxylating), encoded by WP_002890197.1.
- 2-Oxoglutarate + Gibberellin 20 + O2 => CO2 + Gibberellin 1 + Succinate in the cytoplasm. (Gibberellin-20),2-oxoglutarate:oxygen oxidoreductase (3beta-hydroxylating), encoded by WP_002890197.1.

Heparan sulfate degradation
- H2O + Lactulose => D-Fructose + D-Galactose in the cytoplasm. B-galactosidase (Lactulose), encoded by 1185419.3.3506_12.peg or 1185419.3.653_16.peg.

tRNA Charging
- L-Glutamyl-tRNA(Glu) + H+ + NADPH => L-Glutamate 1-semialdehyde + NADP+ + tRNA (Glu) in the cytoplasm. glutamyl-tRNA reductase (EC 1.2.1.70), encoded by WP_002910404.1 or BN426_RS13785.
- ATP + L-glutamate + tRNA (Glu) => AMP + L-Glutamyl-tRNA(Glu) + Diphosphate in the cytoplasm. Glutamyl-tRNA synthetase (EC 6.1.1.17), encoded by BN426_RS11365.

Inorganic ion metabolism
- Mercury + NADP+ <=> H+ + Hg2+ + NADPH in the cytoplasm. Hg:NADP+ oxidoreductase, encoded by BN426_RS05830.

Glycosphingolipid metabolism
- gibberellin A1(1-) + H2O => GA2 + D-Galactose in the cytoplasm. Beta-Galactosidase (EC 3.2.1.23), encoded by WP_002892001.1 or BN426_RS09135 or BN426_RS22500.

Arachidonic acid metabolism
- 5(S)-HPETE(1-) + 2 Reduced glutathione => 5(S)-HETE + Oxidized glutathione + H2O in the cytoplasm. Glutathione Peroxidase (EC 1.11.1.9), encoded by WP_002909084.1 or BN426_RS23820 or WP_002901230.1.

Histone phosphorylation
- Protein serine <=> [Protein]-D-serine in the cytoplasm. [Protein]-L-serine epimerase, encoded by BN426_RS12455 or WP_002883026.1.
- ATP + Protein histidine => ADP + H+ + Protein N-pros-phosphohistidine in the cytoplasm. ATP:protein-L-histidine N(pi)-phosphotransferase, encoded by BN426_RS18545 or WP_002913195.1 or BN426_RS24215.

Limonene and pinene degradation
- cis-2-Methyl-5-isopropylhexa-2,5-dienal + H2O + NAD+ <=> cis-2-Methyl-5-isopropylhexa-2,5-dienoic acid + 2 H+ + NADH in the cytoplasm. cis-2-Methyl-5-isopropylhexa-2,5-dienal dehydrogenase, encoded by BN426_RS08695 or WP_002905425.1 or BN426_RS08110 or WP_002920570.1 or WP_002913227.1.
- H2O + NAD+ + trans-2-Methyl-5-isopropylhexa-2,5-dienal <=> 2 H+ + NADH + trans-2-Methyl-5-isopropylhexa-2,5-dienoic acid in the cytoplasm. trans-2-Methyl-5-isopropylhexa-2,5-dienal dehydrogenase, encoded by BN426_RS08110 or WP_002920570.1 or WP_002913227.1 or BN426_RS08695 or WP_002905425.1.

D-Arginine and D-ornithine metabolism
- Ornithine <=> D-ornithinium(1+) in the cytoplasm. Ornithine racemase, encoded by BN426_RS18360 or BN426_RS21655.

Oxalate metabolism
- ATP + CoA + H+ + oxalate(2-) <=> AMP + oxalyl-CoA + Diphosphate in the cytoplasm. Oxalate:CoA ligase (AMP-forming) (EC 6.2.1.8), encoded by BN426_RS22285.

CoA catabolism
- H2O + pantetheine => cysteaminium + (R)-Pantothenate in the cytoplasm. (R)-Pantetheine Amidohydrolase (EC 3.5.1.92), encoded by BN426_RS02490 or WP_002901538.1 or BN426_RS08905 or WP_002903056.1.
- N-[(R)-pantothenoyl]-L-cysteinate + ATP <=> N-((R)-4-Phosphopantothenoyl)-L-cysteine + ADP + H+ in the cytoplasm. ATP:Pantothenate 4-Phosphotransferase (EC 2.7.1.33), encoded by BN426_RS14120.

Lipoate metabolism
- ATP + Lipoate <=> lipoyl-AMP(1-) + Diphosphate in the cytoplasm. RE1944 (EC 2.3.1.65), encoded by BN426_RS13540 or BN426_RS13535.

Phosphatidylinositol phosphate metabolism
- H2O + 1-phosphatidyl-1D-myo-inositol 3-phosphate(3-) <=> 1-phosphatidyl-1D-myo-inositol(1-) + phosphate in the cytoplasm. RE3270C, encoded by WP_004140335.1.

Carbon fixation in photosynthetic organisms
- H2O + Sedoheptulose 1,7-bisphosphate => phosphate + Sedoheptulose 7-phosphate in the cytoplasm. Sedoheptulose 1,7-bisphosphate 1-phosphohydrolase, encoded by BN426_RS01650.

Isoquinoline alkaloid biosynthesis
- S-Adenosyl-L-methionine + Phospholipid olefinic fatty acid <=> S-Adenosyl-L-homocysteine + H+ + Phospholipid methylene fatty acid in the cytoplasm. S-Adenosyl-L-methionine:unsaturated-phospholipid methyltransferase, encoded by BN426_RS21710.

Bile acid synthesis
- NAD+ + 5beta-cholestane-3alpha,7alpha,26-triol <=> H+ + NADH + 3alpha,7alpha-dihydroxy-5beta-cholestan-26-al in the cytoplasm. Alcohol Dehydrogenase Bile Acid Biosynthesis, encoded by WP_002886990.1 or WP_002901714.1 or BN426_RS15735 or WP_002901258.1 or BN426_RS15995 or BN426_RS07760 or BN426_RS23660 or WP_032458500.1 or WP_002904422.1 or BN426_RS17780 or BN426_RS27100.